857099.9 (emmamglass/PATHGENN): Glucosinolate biosynthesis
Organism: Streptococcus mutans OMZ175
6 reactions and 1 gene.
The model file names no subsystems; reactions are grouped by the subsystem or pathway that their identifiers have in BiGG, VMH, KEGG or MetaCyc, so a group may be only a fragment of its pathway.
Gene identifiers with a prefix, such as smu:SMU_1382, appear to be sequence matches in KEGG and can belong to other species.

reaction | equation | compartment | EC | gene rule | PMID
rxn13975_c: 2-(2'-methylthio)ethylmalate hydroxymutase | 2-(2'-Methylthio)ethylmalate <=> 3-(2'-Methylthio)ethylmalate | cytosol | 5.4.4.- | smu:SMU_1382 | -
rxn14156_c: 2-(3'-methylthio)heptylmalate hydroxymutase | 2-(7'-Methylthio)heptylmalate <=> 3-(7'-Methylthio)heptylmalate | cytosol | 5.4.4.- | smu:SMU_1382 | -
rxn14059_c: 2-(3'-methylthio)butylmalate hydroxymutase | 2-(4'-Methylthio)butylmalate <=> 3-(4'-Methylthio)butylmalate | cytosol | 5.4.4.- | smu:SMU_1382 | -
rxn14278_c: 2-(3'-methylthio)pentylmalate hydroxymutase | 2-(5'-Methylthio)pentylmalate <=> 3-(5'-Methylthio)pentylmalate | cytosol | 5.4.4.- | smu:SMU_1382 | -
rxn13995_c: 2-(3'-methylthio)hexylmalate hydroxymutase | 2-(6'-Methylthio)hexylmalate <=> 3-(6'-Methylthio)hexylmalate | cytosol | 5.4.4.- | smu:SMU_1382 | -
rxn14248_c: 2-(3'-methylthio)propylmalate hydroxymutase | 2-(3'-Methylthio)propylmalate <=> 3-(3'-Methylthio)propylmalate | cytosol | 5.4.4.- | smu:SMU_1382 | -